AGORA2 Staphylococcus aureus HI022: Nucleotide interconversion
Organism: Staphylococcus aureus HI022
67 reactions and 30 genes.

1. 2,3-Cyclic UMP 3-nucleotidohydrolase (23PDE2), EC 3.1.4.16
   2,3-cyclic UMP(1-) + H2O -> 3-UMP(2-) + H+  (cytosol)
   Genes: SW3_RS08585 or SW3_RS04575
   MetaNetX MNXR34

2. 2,3-Cyclic CMP 3-nucleotidohydrolase (23PDE4), EC 3.1.4.16
   2,3-Cyclic CMP + H2O -> 3-cmp + H+  (cytosol)
   Genes: SW3_RS08585 or SW3_RS04575
   MetaNetX MNXR35

3. 2,3-Cyclic AMP 3-nucleotidohydrolase (23PDE7), EC 3.1.4.16
   2,3-Cyclic AMP + H2O -> 3-AMP(2-) + H+  (cytosol)
   Genes: SW3_RS04575 or SW3_RS08585
   MetaNetX MNXR36

4. 2,3-Cyclic GMP 3-nucleotidohydrolase (23PDE9), EC 3.1.4.16
   2,3-Cyclic GMP + H2O -> 3-GMP + H+  (cytosol)
   Genes: SW3_RS04575 or SW3_RS08585
   MetaNetX MNXR37

5. Adenylate Kinase (ADK1), EC 2.7.4.3
   AMP + ATP <-> 2 ADP  (cytosol)
   Genes: 1156999.3.2154_17.peg
   Rhea 12976; KEGG R00127; MetaNetX MNXR95450

6. adenylate kinase (Inorganic triphosphate) (ADK2), EC 2.7.4.3
   AMP + triphosphate(5-) <-> ADP + Diphosphate  (cytosol)
   Genes: SW3_RS14935
   MetaNetX MNXR480

7. Adentylate Kinase (GTP) (ADK3), EC 2.7.4.10, 2.7.4.4
   AMP + GTP <-> ADP + GDP  (cytosol)
   Genes: 1156999.3.2154_17.peg
   MetaNetX MNXR95452

8. Adenylate Cyclase (ADNCYC), EC 4.6.1.1
   ATP -> 3,5-cyclic AMP(1-) + Diphosphate  (cytosol)
   Genes: SW3_RS08485 or SW3_RS08485
   Rhea 15392; KEGG R00089; MetaNetX MNXR95444

9. ADPribose Diphosphatase (ADPRDP), EC 3.6.1.13
   ADPribose + H2O -> AMP + 2 H+ + alpha-D-Ribose 5-phosphate  (cytosol)
   Genes: SW3_RS11270
   MetaNetX MNXR95480

10. 3, 5-Bisphosphate Nucleotidase (BPNT), EC 3.1.3.7, 3.1.3.97
   H2O + adenosine 3,5-bismonophosphate(4-) -> AMP + phosphate  (cytosol)
   Rhea 10043; KEGG R00188; MetaNetX MNXR96321

11. ATPcytidine 5-Phosphotransferase (CYTDK1), EC 2.7.1.213, 2.7.1.48
   ATP + Cytidine -> ADP + CMP + H+  (cytosol)
   Genes: SW3_RS11805
   Rhea 24677; KEGG R00513; MetaNetX MNXR97041

12. cytidine kinase (GTP) (CYTDK2), EC 2.7.1.213, 2.7.1.48
   Cytidine + GTP -> CMP + GDP + H+  (cytosol)
   Genes: SW3_RS11805
   Rhea 28165; KEGG R00517; MetaNetX MNXR97042

13. Cytidylate Kinase (CMP) (CYTK1), EC 2.7.4.14, 2.7.4.25
   ATP + CMP <-> ADP + CDP  (cytosol)
   Genes: SW3_RS10855
   Rhea 11603; KEGG R00512; MetaNetX MNXR97047

14. adenylate kinase (CTP) (ADK5)
   AMP + CTP <-> ADP + CDP  (cytosol)
   Genes: 1156999.3.2154_17.peg

15. Nucleoside-Diphosphate Kinase (ATP:CDP) (NDPK3), EC 2.7.4.6
   ATP + CDP <-> ADP + CTP  (cytosol)
   Genes: SW3_RS10815
   Rhea 25240; KEGG R00570; MetaNetX MNXR101936

16. ribonucleoside-triphosphate reductase (CTP) (RNTR3), EC 1.17.4.2
   CTP + Reduced thioredoxin -> dCTP + H2O + Oxidized thioredoxin  (cytosol)
   Genes: SW3_RS16835
   KEGG R02022; MetaNetX MNXR104076

17. adenylate kinase (dCTP) (ADK8)
   AMP + dCTP <-> ADP + dCDP  (cytosol)
   Genes: 1156999.3.2154_17.peg

18. Cytidylate Kinase (dCMP) (CYTK2), EC 2.7.4.13, 2.7.4.14, 2.7.4.25
   ATP + dCMP <-> ADP + dCDP  (cytosol)
   Genes: SW3_RS10855
   Rhea 25097; KEGG R01665; MetaNetX MNXR97053

19. Nucleoside-Diphosphate Kinase (ATP:dCDP) (NDPK7), EC 2.7.4.6
   ATP + dCDP <-> ADP + dCTP  (cytosol)
   Genes: SW3_RS10815
   Rhea 27681; KEGG R02326; MetaNetX MNXR101939

20. Ribonucleoside-Diphosphate Reductase (CDP) (RNDR3), EC 1.17.4.1
   CDP + Reduced thioredoxin -> dCDP + H2O + Oxidized thioredoxin  (cytosol)
   Genes: SW3_RS07520 and SW3_RS07530 and SW3_RS07525
   KEGG R02024; MetaNetX MNXR104064

21. Deoxyuridine Kinase (ATP:Deoxyuridine) (DURIK1), EC 2.7.1.145, 2.7.1.21
   ATP + Deoxyuridine -> ADP + dUMP + H+  (cytosol)
   Genes: SW3_RS14370
   Rhea 28209; KEGG R02099; MetaNetX MNXR97817

22. Thymidylate Synthase (TMDS), EC 2.1.1.45
   dUMP + 5,10-Methylenetetrahydrofolate -> 7,8-Dihydrofolate + dTMP  (cytosol)
   Genes: 1156999.3.1315_20.peg
   KEGG R02101; MetaNetX MNXR104889

23. DTMP Kinase (DTMPK), EC 2.7.4.12, 2.7.4.13, 2.7.4.9
   ATP + dTMP -> ADP + dTDP  (cytosol)
   Genes: SW3_RS06110
   Rhea 13520; KEGG R02094; MetaNetX MNXR97804

24. adenylate kinase (dTTP) (ADK10)
   AMP + dTTP <-> ADP + dTDP  (cytosol)
   Genes: 1156999.3.2154_17.peg

25. Nucleoside-Diphosphate Kinase (ATP:dTDP) (NDPK4), EC 2.7.4.6
   ATP + dTDP <-> ADP + dTTP  (cytosol)
   Genes: SW3_RS10815
   Rhea 27685; KEGG R02093; MetaNetX MNXR101937

26. Deoxyuridine Phosphorylase (DURIPP), EC 2.4.2.1, 2.4.2.2, 2.4.2.3, 2.4.2.4
   Deoxyuridine + phosphate <-> 2-Deoxy-D-ribose 1-phosphate + uracil  (cytosol)
   Genes: (SW3_RS14465 or SW3_RS04530) or SW3_RS14455
   Rhea 22827; KEGG R02484; MetaNetX MNXR97818

27. Inosine hydrolase (INSH), EC 3.2.2.8
   H2O + Inosine -> Hypoxanthine + D-ribose  (cytosol)
   Genes: SW3_RS05020
   MetaNetX MNXR69281

28. Nucleoside-Diphosphate Kinase (ATP:GDP) (NDPK1), EC 2.7.4.6
   ATP + GDP <-> ADP + GTP  (cytosol)
   Genes: SW3_RS10815
   Rhea 27689; KEGG R00330; MetaNetX MNXR96119

29. Nucleoside-Diphosphate Kinase (ATP:UDP) (NDPK2), EC 2.7.4.6
   ATP + UDP <-> ADP + UTP  (cytosol)
   Genes: 1156999.3.1356_16.peg
   Rhea 25101; KEGG R00156; MetaNetX MNXR101935

30. CTP Synthase (NH3) (CTPS1), EC 6.3.4.2
   ATP + Ammonium + UTP -> ADP + CTP + 2 H+ + phosphate  (cytosol)
   Genes: SW3_RS14410
   Rhea 16600; KEGG R00571; MetaNetX MNXR96944

31. UTPcytidine 5-phosphotransferase (CYTDK4), EC 2.7.1.48
   Cytidine + UTP -> CMP + H+ + UDP  (cytosol)
   Genes: SW3_RS11805
   MetaNetX MNXR73672

32. ribonucleoside-triphosphate reductase (UTP) (RNTR4), EC 1.17.4.2
   Reduced thioredoxin + UTP -> dUTP + H2O + Oxidized thioredoxin  (cytosol)
   Genes: SW3_RS16835
   KEGG R02023; MetaNetX MNXR104079

33. adenylate kinase (dUTP) (ADK11)
   AMP + dUTP <-> ADP + dUDP  (cytosol)
   Genes: 1156999.3.2154_17.peg

34. Nucleoside-Diphosphate Kinase (ATP:dUDP) (NDPK6), EC 2.7.4.6
   ATP + dUDP <-> ADP + dUTP  (cytosol)
   Genes: SW3_RS10815
   Rhea 28585; KEGG R02331; MetaNetX MNXR101938

35. Uridine triphosphate:AMP phosphotransferase (UTPATPT), EC 2.7.4.10
   AMP + UTP <-> ADP + UDP  (cytosol)
   Genes: 1156999.3.2154_17.peg
   MetaNetX MNXR73615

36. 5-Nucleotidase (AMP) (NTD7), EC 3.1.3.5
   AMP + H2O -> Adenosine + phosphate  (cytosol)
   Genes: SW3_RS04245
   Rhea 29378; KEGG R00183; MetaNetX MNXR102037

37. Purine-Nucleoside Phosphorylase (Adenosine) (PUNP1), EC 2.4.2.1
   Adenosine + phosphate <-> Adenine + alpha-D-Ribose 1-phosphate  (cytosol)
   Genes: SW3_RS14465 or SW3_RS04530
   Rhea 27645; KEGG R01561; MetaNetX MNXR103343

38. Purine-Nucleoside Phosphorylase (Xanthosine) (PUNP7), EC 2.4.2.-, 2.4.2.1
   phosphate + xanthosine <-> alpha-D-Ribose 1-phosphate + Xanthine  (cytosol)
   Genes: SW3_RS14465 or SW3_RS04530
   Rhea 27641; KEGG R02297; MetaNetX MNXR103349

39. Ribonucleoside-Diphosphate Reductase (ADP) (RNDR1), EC 1.17.4.1
   ADP + Reduced thioredoxin -> dADP + H2O + Oxidized thioredoxin  (cytosol)
   Genes: SW3_RS07520 and SW3_RS07530 and SW3_RS07525
   KEGG R02017; MetaNetX MNXR104060

40. adenylate kinase (dATP) (ADK7)
   AMP + dATP <-> ADP + dADP  (cytosol)
   Genes: 1156999.3.2154_17.peg

41. guanylate kinase (GMPdATP) (GK2), EC 2.7.4.8
   dATP + GMP <-> dADP + GDP  (cytosol)
   Genes: SW3_RS09505
   MetaNetX MNXR69139

42. Nucleoside-Diphosphate Kinase (ATP:dADP) (NDPK8), EC 2.7.4.6
   ATP + dADP <-> ADP + dATP  (cytosol)
   Genes: SW3_RS10815
   Rhea 27677; KEGG R01137; MetaNetX MNXR101940

43. ATP:AMP Phosphotransferase Ec:2.7.4.11 (r0345)
   ATP + dAMP(2-) <-> ADP + dADP  (cytosol)
   Genes: SW3_RS14935
   MetaNetX MNXR68634

44. Ribonucleoside-Diphosphate Reductase (GDP) (RNDR2), EC 1.17.4.1
   GDP + Reduced thioredoxin -> dGDP + H2O + Oxidized thioredoxin  (cytosol)
   Genes: SW3_RS07525 and SW3_RS07520 and SW3_RS07530
   KEGG R02019; MetaNetX MNXR104062

45. adenylate kinase (dGTP) (ADK9)
   AMP + dGTP <-> ADP + dGDP  (cytosol)
   Genes: 1156999.3.2154_17.peg

46. Deoxyguanylate Kinase (dGMP:ATP) (DGK1), EC 2.7.4.12, 2.7.4.13, 2.7.4.8
   ATP + dGMP <-> ADP + dGDP  (cytosol)
   Genes: SW3_RS09505
   Rhea 12700; KEGG R02090; MetaNetX MNXR97320

47. Nucleoside-Diphosphate Kinase (ATP:dGDP) (NDPK5), EC 2.7.4.6
   ATP + dGDP <-> ADP + dGTP  (cytosol)
   Genes: SW3_RS10815
   Rhea 27693; KEGG R01857; MetaNetX MNXR96118

48. Ribonucleoside-Diphosphate Reductase (UDP) (RNDR4), EC 1.17.4.1
   Reduced thioredoxin + UDP -> dUDP + H2O + Oxidized thioredoxin  (cytosol)
   Genes: SW3_RS07525 and SW3_RS07530 and SW3_RS07520
   KEGG R02018; MetaNetX MNXR104066

49. ribonucleoside-triphosphate reductase (ATP) (RNTR1), EC 1.17.4.2
   ATP + Reduced thioredoxin -> dATP + H2O + Oxidized thioredoxin  (cytosol)
   Genes: SW3_RS16835
   KEGG R02014; MetaNetX MNXR104070

50. ribonucleoside-triphosphate reductase (GTP) (RNTR2), EC 1.17.4.2
   GTP + Reduced thioredoxin -> dGTP + H2O + Oxidized thioredoxin  (cytosol)
   Genes: SW3_RS16835
   KEGG R02020; MetaNetX MNXR104073

51. Thymidine Kinase (ATP:Thymidine) (TMDK1), EC 2.7.1.145, 2.7.1.21
   ATP + Thymidine -> ADP + dTMP + H+  (cytosol)
   Genes: SW3_RS14370
   KEGG R01567; MetaNetX MNXR104885

52. uridylate kinase (UMP) (URIDK1), EC 2.7.4.22
   ATP + UMP -> ADP + UDP  (cytosol)

53. Adenylosuccinate Synthase (ADSS), EC 6.3.4.4
   L-aspartate + GTP + IMP -> N6-(1,2-Dicarboxyethyl)-AMP + GDP + 2 H+ + phosphate  (cytosol)
   Genes: 1156999.3.23.peg
   Rhea 15756; KEGG R01135; MetaNetX MNXR95495

54. ITPcytidine 5-phosphotransferase (CYTDK3), EC 2.7.4.14
   Cytidine + ITP(3-) -> CMP + H+ + IDP(3-)  (cytosol)
   Genes: SW3_RS10855
   MetaNetX MNXR73711

55. Nucleoside-Diphosphate Kinase (ATP:IDP) (NDPK9), EC 2.7.4.6
   ATP + IDP(3-) <-> ADP + ITP(3-)  (cytosol)
   Genes: SW3_RS10815
   Rhea 30350; KEGG R00722; MetaNetX MNXR101941

56. Deoxyadenosine Kinase (DADNK), EC 2.7.1.145, 2.7.1.74, 2.7.1.76
   ATP + 2-deoxyadenosine -> ADP + dAMP(2-) + H+  (cytosol)
   Genes: (SW3_RS06550 or SW3_RS06555) and (SW3_RS06550 or SW3_RS06555)
   Rhea 23455; KEGG R02089; MetaNetX MNXR97079

57. 5-Nucleotidase (dAMP) (NTD6), EC 3.1.3.5, 3.1.3.89
   dAMP(2-) + H2O -> 2-deoxyadenosine + phosphate  (cytosol)
   Genes: SW3_RS04245
   Rhea 29374; KEGG R02088; MetaNetX MNXR102036

58. Guanylate Kinase (GMP:ATP) (GK1), EC 2.7.4.8
   ATP + GMP <-> ADP + GDP  (cytosol)
   Genes: SW3_RS09505
   Rhea 20783; KEGG R00332; MetaNetX MNXR100144

59. GMP Reductase (GMPR), EC 1.7.1.7
   GMP + 2 H+ + NADPH -> IMP + NADP+ + Ammonium  (cytosol)
   Genes: 1156999.3.1225.peg
   Rhea 17188; KEGG R01134; MetaNetX MNXR100382

60. IMP Dehydrogenase (IMPD), EC 1.1.1.205
   H2O + IMP + NAD+ -> H+ + NADH + Xanthosine 5-phosphate  (cytosol)
   Genes: 1156999.3.347_21.peg
   Rhea 11711; KEGG R01130; MetaNetX MNXR100830

61. GMP Synthase (GMPS2), EC 6.3.5.2
   ATP + L-glutamine + H2O + Xanthosine 5-phosphate -> AMP + L-glutamate + GMP + 2 H+ + Diphosphate  (cytosol)
   Genes: 1156999.3.346_17.peg
   Rhea 11683; KEGG R01231; MetaNetX MNXR100384

62. 5-Nucleotidase (GMP) (NTD9), EC 3.1.3.5
   GMP + H2O -> Guanosine + phosphate  (cytosol)
   Genes: SW3_RS04245
   Rhea 27717; KEGG R01227; MetaNetX MNXR100381

63. Guanosine ribohydrolase (GNNUC), EC 3.2.2.1
   Guanosine + H2O -> Guanine + D-ribose  (cytosol)
   Genes: SW3_RS05020
   MetaNetX MNXR69180

64. 5-Nucleotidase (XMP) (NTD10), EC 3.1.3.5
   H2O + Xanthosine 5-phosphate -> phosphate + xanthosine  (cytosol)
   Genes: SW3_RS04245
   Rhea 28533; KEGG R02719; MetaNetX MNXR102029

65. Xanthosine hydrolase (XTSNH), EC 3.2.2.8
   H2O + xanthosine -> D-ribose + Xanthine  (cytosol)
   Genes: SW3_RS05020
   MetaNetX MNXR70077

66. 5-Nucleotidase (dGMP) (NTD8), EC 3.1.3.5, 3.1.3.89
   dGMP + H2O -> Deoxyguanosine + phosphate  (cytosol)
   Genes: SW3_RS04245
   Rhea 29382; KEGG R01968; MetaNetX MNXR102038

67. ATP:Deoxyguanosine 5-Phosphotransferase (r0456), EC 2.7.1.113
   ATP + Deoxyguanosine -> ADP + dGMP + H+  (cytosol)
   Genes: (SW3_RS06555 or SW3_RS06550) and (SW3_RS06550 or SW3_RS06555)
   MetaNetX MNXR1527

Genes: SW3_RS08585, SW3_RS04575, 1156999.3.2154_17.peg, SW3_RS14935, SW3_RS08485, SW3_RS11270, 1156999.3.23.peg, SW3_RS14410, SW3_RS11805, SW3_RS10855, SW3_RS06550, SW3_RS06555, SW3_RS09505, SW3_RS06110, SW3_RS14370, SW3_RS14465, SW3_RS04530, SW3_RS14455, 1156999.3.1225.peg, 1156999.3.346_17.peg, SW3_RS05020, 1156999.3.347_21.peg, SW3_RS10815, 1156999.3.1356_16.peg, SW3_RS04245, SW3_RS07520, SW3_RS07530, SW3_RS07525, SW3_RS16835, 1156999.3.1315_20.peg